One carbon pool by folate in Zymomonas mobilis subsp. mobilis (strain ATCC 10988 / DSM 424 / LMG 404 / NCIMB 8938 / NRRL B-806 / ZM1)
Subsystem of Path2Models BMID000000142374, a genome-scale metabolic model of Zymomonas mobilis subsp. mobilis (strain ATCC 10988 / DSM 424 / LMG 404 / NCIMB 8938 / NRRL B-806 / ZM1). It holds 23 reactions and 13 genes.
The model assigns no subsystems; reactions are grouped by the KEGG pathway of their KEGG reaction, so a group may be only a fragment of its pathway. Arrows are two-way because the pipeline did not curate directions.

reaction | equation | compartment | EC | gene rule | PMID
5,10-Methylenetetrahydrofolate:dUMP C-methyltransferase | (6R)-5,10-methylenetetrahydrofolate + dUMP <-> dTMP + dihydrofolate(2-) | intracellular | 2.1.1.45 | Zmob_1389 | -
5,6,7,8-tetrahydrofolate:NAD+ oxidoreductase | H(+) + NADH(2-) + dihydrofolate(2-) <-> (6S)-5,6,7,8-tetrahydrofolate + NAD(+) | intracellular | 1.5.1.3 | Zmob_0869 | -
dihydrofolate:NAD+ oxidoreductase | H(+) + NADH(2-) + folate <-> dihydrofolate(2-) + NAD(+) | intracellular | 1.5.1.3 | Zmob_0869 | -
5,6,7,8-tetrahydrofolate:NADP+ oxidoreductase | H(+) + dihydrofolate(2-) + NADPH <-> NADP(+) + (6S)-5,6,7,8-tetrahydrofolate | intracellular | 1.5.1.3 | Zmob_0869 | -
dihydrofolate:NADP+ oxidoreductase | H(+) + NADPH + folate <-> dihydrofolate(2-) + NADP(+) | intracellular | 1.5.1.3 | Zmob_0869 | -
5-methyltetrahydrofolate:NADP+ oxidoreductase | H(+) + (6R)-5,10-methylenetetrahydrofolate + NADPH <-> 5-methyltetrahydrofolate(2-) + NADP(+) | intracellular | 1.5.1.20, 1.7.99.5 | Zmob_1397 | -
5-Methyltetrahydrofolate:L-homocysteine S-methyltransferase | L-methionine zwitterion + (6S)-5,6,7,8-tetrahydrofolate <-> homocysteine zwitterion + 5-methyltetrahydrofolate(2-) | intracellular | 2.1.1.13, 2.1.1.14 | Zmob_1398 or Zmob_1399 or Zmob_0310 | -
5-methyltetrahydrofolate:NAD+ oxidoreductase | H(+) + NADH(2-) + (6R)-5,10-methylenetetrahydrofolate <-> 5-methyltetrahydrofolate(2-) + NAD(+) | intracellular | 1.5.1.20 | Zmob_1397 | -
5-methyltetrahydrofolate:ferredoxin oxidoreductase | 2 H(+) + 2 reduced ferredoxin + (6R)-5,10-methylenetetrahydrofolate <-> 2 oxidized ferredoxin + 5-methyltetrahydrofolate(2-) | intracellular | 1.5.7.1 | Zmob_1397 | -
5,6,7,8-tetrahydrofolate:NAD+ oxidoreductase | 2 H(+) + 2 NADH(2-) + folate <-> (6S)-5,6,7,8-tetrahydrofolate + 2 NAD(+) | intracellular | 1.5.1.3 | Zmob_0869 | -
5,10-methylenetetrahydrofolate:NAD+ oxidoreductase | (6R)-5,10-methylenetetrahydrofolate + NAD(+) <-> NADH(2-) + (6R)-5,10-methenyltetrahydrofolate | intracellular | 1.5.1.15, 1.5.1.5 | Zmob_0390 | -
R04326 | H2O + N(1)-(5-phospho-D-ribosyl)glycinamide(1-) + (6R)-5,10-methenyltetrahydrofolate <-> 2 H(+) + N(2)-formyl-N(1)-(5-phospho-D-ribosyl)glycinamide(2-) + (6S)-5,6,7,8-tetrahydrofolate | intracellular | 2.1.2.2 | Zmob_0577 | -
10-Formyltetrahydrofolate:5'-phosphoribosylglycinamide formyltransferase | H(+) + N(2)-formyl-N(1)-(5-phospho-D-ribosyl)glycinamide(2-) + (6S)-5,6,7,8-tetrahydrofolate <-> 10-formyltetrahydrofolate(2-) + N(1)-(5-phospho-D-ribosyl)glycinamide(1-) | intracellular | 2.1.2.2 | Zmob_0577 or Zmob_0776 or Zmob_0986 | -
10-Formyltetrahydrofolate:5'-phosphoribosyl-5-amino-4-imidazolecarboxamide formyltransferase | 10-formyltetrahydrofolate(2-) + 5-amino-1-(5-phospho-D-ribosyl)imidazole-4-carboxamide(2-) <-> 5-formamido-1-(5-phospho-D-ribosyl)imidazole-4-carboxamide(2-) + (6S)-5,6,7,8-tetrahydrofolate | intracellular | 2.1.2.3 | Zmob_0776 or Zmob_0577 or Zmob_0986 | -
5,10-Methylenetetrahydrofolate:glycine hydroxymethyltransferase | (6R)-5,10-methylenetetrahydrofolate + H2O + glycine <-> L-serine + (6S)-5,6,7,8-tetrahydrofolate | intracellular | 2.1.2.1 | Zmob_0130 | -
10-Formyltetrahydrofolate:L-methionyl-tRNA N-formyltransferase | (6S)-5,6,7,8-tetrahydrofolate + N-formylmethionyl-tRNA(fMet) <-> 10-formyltetrahydrofolate(2-) + Met-tRNA(Met) | intracellular | 2.1.2.9 | Zmob_0481 | -
5,10-Methenyltetrahydrofolate 5-hydrolase (decyclizing) | H2O + (6R)-5,10-methenyltetrahydrofolate <-> H(+) + 10-formyltetrahydrofolate(2-) | intracellular | 3.5.4.9, 6.3.4.3 | Zmob_0390 | -
Formate:tetrahydrofolate ligase (ADP-forming) | ATP + formate + (6S)-5,6,7,8-tetrahydrofolate <-> 10-formyltetrahydrofolate(2-) + ADP + phosphate | intracellular | 3.5.4.9, 6.3.4.3 | Zmob_0986 or Zmob_0577 or Zmob_0776 | -
5,6,7,8-tetrahydrofolate:NADP+ oxidoreductase | 2 H(+) + 2 NADPH + folate <-> 2 NADP(+) + (6S)-5,6,7,8-tetrahydrofolate | intracellular | 1.5.1.3 | Zmob_0869 | -
5,10-methylenetetrahydrofolate:NADP+ oxidoreductase | (6R)-5,10-methylenetetrahydrofolate + NADP(+) <-> (6R)-5,10-methenyltetrahydrofolate + NADPH | intracellular | 1.5.1.5 | Zmob_0390 | -
5-Formyltetrahydrofolate cyclo-ligase (ADP-forming) | H(+) + ATP + 5-Formyltetrahydrofolate <-> H(+) + (6R)-5,10-methenyltetrahydrofolate + ADP + phosphate | intracellular | 6.3.3.2 | Zmob_0626 | -
5,10-Methylenetetrahydrofolate:D-alanine 2-hydroxymethyltransferase | D-alanine zwitterion + (6R)-5,10-methylenetetrahydrofolate + H2O <-> 2-methylserine zwitterion + (6S)-5,6,7,8-tetrahydrofolate | intracellular | 2.1.2.7 | Zmob_0130 | -
S-aminomethyldihydrolipoylprotein:(6S)-tetrahydrofolate aminomethyltransferase (ammonia-forming) | NH4(+) + dihydrolipoylprotein + (6R)-5,10-methylenetetrahydrofolate <-> (6S)-5,6,7,8-tetrahydrofolate + S(8)-aminomethyldihydrolipoylprotein | intracellular | 2.1.2.10 | Zmob_0130 | -

Genes: Zmob_0577, Zmob_0776, Zmob_0986, Zmob_1389, Zmob_0130, Zmob_1398, Zmob_1399, Zmob_0310, Zmob_0869, Zmob_1397, Zmob_0390, Zmob_0626, Zmob_0481